Pathway: Carbon metabolism - Promicromonospora sp. Populi
KEGG pathway prou01200
Organism: Promicromonospora sp. Populi (Prokaryotes > Bacteria > Actinomycetota > Promicromonospora)
The steps and any description are KEGG's general ones. This genome's genes are matched to them by orthology.
Only part of this genome's gene assignments is listed here.
Class: Pathway map

[Glycolysis, core module involving three-carbon compounds (module M00002, complete in this genome)]
1) Glycerone phosphate <=> D-Glyceraldehyde 3-phosphate. D-Glyceraldehyde 3-phosphate <=> Glycerone phosphate (R01015, EC 5.3.1.1). Catalysed by triosephosphate isomerase (TIM): tpiA (AB1046_05890).
2) D-Glyceraldehyde 3-phosphate <=> 3-Phospho-D-glyceroyl phosphate. D-Glyceraldehyde 3-phosphate + Orthophosphate + NAD+ <=> 3-Phospho-D-glyceroyl phosphate + NADH + H+ (R01061, EC 1.2.1.12). Catalysed by glyceraldehyde 3-phosphate dehydrogenase (phosphorylating): gap (AB1046_05900), gap (AB1046_06890).
3) 3-Phospho-D-glyceroyl phosphate <=> 3-Phospho-D-glycerate. ATP + 3-Phospho-D-glycerate <=> ADP + 3-Phospho-D-glyceroyl phosphate (R01512, EC 2.7.2.3). Catalysed by phosphoglycerate kinase: pgk (AB1046_05895).
4) 3-Phospho-D-glycerate <=> 2-Phospho-D-glycerate. Reaction R01518.
5) 2-Phospho-D-glycerate <=> Phosphoenolpyruvate. 2-Phospho-D-glycerate <=> Phosphoenolpyruvate + H2O (R00658, EC 4.2.1.11). Catalysed by enolase 1/2/3: eno (AB1046_12995).
6) Phosphoenolpyruvate => Pyruvate. ATP + Pyruvate <=> ADP + Phosphoenolpyruvate (R00200, EC 2.7.1.40). Catalysed by pyruvate kinase: pyk (AB1046_06130).

[Pentose phosphate pathway, oxidative phase, glucose-6P => ribulose-5P (module M00006, complete in this genome)]
1) beta-D-Glucose 6-phosphate => D-Glucono-1,5-lactone 6-phosphate. beta-D-Glucose 6-phosphate + NADP+ <=> D-Glucono-1,5-lactone 6-phosphate + NADPH + H+ (R02736, EC 1.1.1.363, 1.1.1.49). Catalysed by glucose-6-phosphate 1-dehydrogenase: zwf (AB1046_05865). Alternatively: beta-D-Glucose 6-phosphate + NAD+ <=> D-Glucono-1,5-lactone 6-phosphate + NADH + H+ (R10907, EC 1.1.1.363). Catalysed by glucose-6-phosphate 1-dehydrogenase: zwf.
2) D-Glucono-1,5-lactone 6-phosphate => 6-Phospho-D-gluconate. D-Glucono-1,5-lactone 6-phosphate + H2O <=> 6-Phospho-D-gluconate (R02035, EC 3.1.1.31). Catalysed by 6-phosphogluconolactonase: pgl (AB1046_05875).
3) 6-Phospho-D-gluconate => D-Ribulose 5-phosphate. 6-Phospho-D-gluconate + NADP+ <=> D-Ribulose 5-phosphate + CO2 + NADPH + H+ (R01528, EC 1.1.1.44). Catalysed by 6-phosphogluconate dehydrogenase: gndA (AB1046_07005), gnd (AB1046_16415). Alternatively: 6-Phospho-D-gluconate + NAD+ <=> D-Ribulose 5-phosphate + CO2 + NADH + H+ (R10221, EC 1.1.1.343). Catalysed by 6-phosphogluconate dehydrogenase: gndA, gnd.

[Glycine cleavage system (module M00621, complete in this genome)]
1) Glycine + Lipoylprotein <=> [Protein]-S8-aminomethyldihydrolipoyllysine + CO2 (R03425, EC 1.4.4.2). Catalysed by glycine cleavage system P protein (glycine dehydrogenase): gcvP (AB1046_16670).
2) [Protein]-S8-aminomethyldihydrolipoyllysine + Tetrahydrofolate <=> Dihydrolipoylprotein + 5,10-Methylenetetrahydrofolate + Ammonia (R04125, EC 2.1.2.10). Catalysed by glycine cleavage system T protein (aminomethyltransferase): gcvT (AB1046_16675).
3) Dihydrolipoylprotein => Lipoylprotein. Dihydrolipoylprotein + NAD+ <=> Lipoylprotein + NADH + H+ (R03815, EC 1.8.1.4). Catalysed by dihydrolipoyl dehydrogenase: lpdA (AB1046_08640), lpdA (AB1046_11240).
4) From the substrate of step 2: Glycine + Tetrahydrofolate => Ammonia + 5,10-Methylenetetrahydrofolate. Glycine + Tetrahydrofolate + NAD+ <=> 5,10-Methylenetetrahydrofolate + Ammonia + CO2 + NADH + H+ (R01221, EC 1.4.1.27). Catalysed by glycine cleavage system P protein (glycine dehydrogenase): gcvP; dihydrolipoyl dehydrogenase: lpdA; glycine cleavage system T protein (aminomethyltransferase): gcvT; glycine cleavage system H protein: gcvH (AB1046_16680).

[Serine biosynthesis, glycerate-3P => serine (module M00020, complete in this genome)]
1) 3-Phospho-D-glycerate => 3-Phosphonooxypyruvate. 3-Phospho-D-glycerate + NAD+ <=> 3-Phosphonooxypyruvate + NADH + H+ (R01513, EC 1.1.1.95). Catalysed by D-3-phosphoglycerate dehydrogenase / 2-oxoglutarate reductase: serA (AB1046_01405).
2) 3-Phosphonooxypyruvate => O-Phospho-L-serine. O-Phospho-L-serine + 2-Oxoglutarate <=> 3-Phosphonooxypyruvate + L-Glutamate (R04173, EC 2.6.1.52). Catalysed by phosphoserine aminotransferase: serC (AB1046_13955).
3) O-Phospho-L-serine => L-Serine. O-Phospho-L-serine + H2O <=> L-Serine + Orthophosphate (R00582, EC 3.1.3.3). Catalysed by phosphoserine phosphatase: serB (AB1046_02990).

[Pentose phosphate pathway, non-oxidative phase, fructose-6P => ribose-5P (module M00007, complete in this genome)]
1) D-Fructose 6-phosphate + D-Glyceraldehyde 3-phosphate <=> D-Erythrose 4-phosphate + D-Xylulose 5-phosphate (R01067, EC 2.2.1.1). Catalysed by transketolase: tkt (AB1046_05855).
2) D-Erythrose 4-phosphate + D-Fructose 6-phosphate <=> Sedoheptulose 7-phosphate + D-Glyceraldehyde 3-phosphate. Reaction R08575.
3) Sedoheptulose 7-phosphate + D-Glyceraldehyde 3-phosphate <=> D-Ribose 5-phosphate + D-Xylulose 5-phosphate (R01641, EC 2.2.1.1). Catalysed by transketolase: tkt.
4) D-Xylulose 5-phosphate <=> D-Ribulose 5-phosphate. D-Ribulose 5-phosphate <=> D-Xylulose 5-phosphate (R01529, EC 5.1.3.1). Catalysed by ribulose-phosphate 3-epimerase: rpe (AB1046_04160).
5) D-Ribulose 5-phosphate <=> D-Ribose 5-phosphate. Reaction R01056.

[Cysteine biosynthesis, serine => cysteine (module M00021, complete in this genome)]
1) L-Serine => O-Acetyl-L-serine. L-Serine + Acetyl-CoA <=> O-Acetyl-L-serine + CoA (R00586, EC 2.3.1.30). Catalysed by serine O-acetyltransferase: epsC (AB1046_23295).
2) O-Acetyl-L-serine + Hydrogen sulfide => L-Cysteine. O-Acetyl-L-serine + Hydrogen sulfide <=> L-Cysteine + Acetate (R00897, EC 2.5.1.47). Catalysed by cysteine synthase: cysK (AB1046_23300).

[Further reactions]
Succinate <=> Fumarate. Quinone + Succinate <=> Hydroquinone + Fumarate (R02164, EC 1.3.5.1). Catalysed by succinate dehydrogenase cytochrome b subunit: sdhC (AB1046_22185).
Succinate <=> Succinyl-CoA. ATP + Succinate + CoA <=> ADP + Orthophosphate + Succinyl-CoA (R00405, EC 6.2.1.5). Catalysed by succinyl-CoA synthetase alpha subunit: sucD (AB1046_20520); succinyl-CoA synthetase beta subunit: sucC (AB1046_20515).
alpha-D-Glucose 6-phosphate <=> D-Fructose 6-phosphate (R13199, EC 5.3.1.9). Catalysed by glucose-6-phosphate isomerase: pgi (AB1046_15315).
Hydrogen peroxide => Oxygen. 2 Hydrogen peroxide <=> Oxygen + 2 H2O (R00009, EC 1.11.1.6). Catalysed by catalase: AB1046_01860.
Glycine => L-Serine. 5,10-Methylenetetrahydrofolate + Glycine + H2O <=> Tetrahydrofolate + L-Serine (R00945, EC 2.1.2.1). Catalysed by glycine hydroxymethyltransferase: glyA (AB1046_20660).
Acetyl phosphate <=> Acetyl-CoA. Acetyl-CoA + Orthophosphate <=> CoA + Acetyl phosphate (R00230, EC 2.3.1.8). Catalysed by phosphate acetyltransferase: pta (AB1046_20220).
Acetate => Acetyl-CoA. ATP + Acetate + CoA <=> AMP + Diphosphate + Acetyl-CoA (R00235, EC 6.2.1.1). Catalysed by acetyl-CoA synthetase: acs (AB1046_18145).
Citrate <=> Isocitrate (R01324, EC 4.2.1.3). Catalysed by aconitate hydratase A / 2-methylisocitrate dehydratase: acnA (AB1046_07185).
(S)-Malate => Oxaloacetate. (S)-Malate + Quinone <=> Oxaloacetate + Hydroquinone (R00361, EC 1.1.5.4). Catalysed by malate dehydrogenase (quinone): mqo (AB1046_10490).
(Z)-But-2-ene-1,2,3-tricarboxylate <=> (2S,3R)-3-Hydroxybutane-1,2,3-tricarboxylate. (2S,3R)-3-Hydroxybutane-1,2,3-tricarboxylate <=> (Z)-But-2-ene-1,2,3-tricarboxylate + H2O (R04425, EC 4.2.1.99). Catalysed by aconitate hydratase A / 2-methylisocitrate dehydratase: acnA.
Isocitrate => Glyoxylate. Isocitrate <=> Succinate + Glyoxylate (R00479, EC 4.1.3.1). Catalysed by isocitrate/methylisocitrate lyase: aceA (AB1046_21860).
(S)-Malate <=> Acetyl-CoA + Glyoxylate. (S)-Malate + CoA <=> Acetyl-CoA + H2O + Glyoxylate (R00472, EC 2.3.3.9). Catalysed by malate synthase: aceB (AB1046_02045), aceB (AB1046_21855).
Pyruvate => Acetyl-CoA. Pyruvate + CoA + NAD+ <=> Acetyl-CoA + CO2 + NADH + H+ (R00209, EC 1.2.1.104). Catalysed by pyruvate dehydrogenase E1 component: aceE (AB1046_09350); dihydrolipoyl dehydrogenase: lpdA; pyruvate dehydrogenase E2 component (dihydrolipoyllysine-residue acetyltransferase): sucB (AB1046_08645).
2-Oxoglutarate => Succinyl-CoA. 2-Oxoglutarate + CoA + NAD+ <=> Succinyl-CoA + CO2 + NADH + H+ (R08549, EC 1.2.1.105). Catalysed by dihydrolipoyl dehydrogenase: lpdA; multifunctional 2-oxoglutarate metabolism enzyme: AB1046_21780.
alpha-D-Glucose 6-phosphate <=> beta-D-Fructose 6-phosphate (R02740, EC 5.3.1.9). Catalysed by glucose-6-phosphate isomerase: pgi.
L-Serine => Ammonia + Pyruvate. L-Serine <=> Pyruvate + Ammonia (R00220, EC 4.3.1.19). Catalysed by threonine dehydratase: ilvA (AB1046_12780).
D-Gluconic acid => 6-Phospho-D-gluconate. ATP + D-Gluconic acid <=> ADP + 6-Phospho-D-gluconate (R01737, EC 2.7.1.12). Catalysed by gluconokinase: AB1046_05035.

[Other genes on the map]
prpB (AB1046_14615): methylisocitrate lyase [K03417; EC 4.1.3.30]

[Modules complete in this genome]
Serine biosynthesis, glycerate-3P => serine (M00020)
Cysteine biosynthesis, serine => cysteine (M00021)
Citrate cycle, first carbon oxidation, oxaloacetate => 2-oxoglutarate (M00010)
Citrate cycle, second carbon oxidation, 2-oxoglutarate => oxaloacetate (M00011)
Glyoxylate cycle (M00012)
Glycolysis, core module involving three-carbon compounds (M00002)
Pentose phosphate pathway, oxidative phase, glucose-6P => ribulose-5P (M00006)
Pentose phosphate pathway, non-oxidative phase, fructose-6P => ribose-5P (M00007)
Glycine cleavage system (M00621)
Phosphate acetyltransferase-acetate kinase pathway, acetyl-CoA => acetate (M00579)
Pyruvate oxidation, pyruvate => acetyl-CoA (M00307)
Methylcitrate cycle (M00982)
